One subsystem of NT5074 (franciscozorrilla/melanie_screen_GEMs), a genome-scale metabolic model of an organism or community that the file does not name: 19 reactions and 32 genes.
The model file names no subsystems; reactions are grouped by the subsystem or pathway that their identifiers have in BiGG, VMH, KEGG or MetaCyc, so a group may be only a fragment of its pathway.

1. Alcohol dehydrogenase (ethanol, NADP), EC 1.1.1.1, 1.1.1.184, 1.1.1.2
   Ethanol + NADP+ ⇌ Acetaldehyde + H+ + NADPH  (cytosol)
   Genes: NZ_CP050956_1_675

2. Enolase, EC 4.2.1.11
   D-Glycerate 2-phosphate ⇌ H2O + Phosphoenolpyruvate  (cytosol)
   Genes: NZ_CP050956_1_1900 or NZ_CP050956_1_819

3. Pyruvate kinase, EC 2.7.1.40
   ADP + H+ + Phosphoenolpyruvate → ATP + Pyruvate  (cytosol)
   Genes: NZ_CP050956_1_1764

4. Pyruvate dehydrogenase, EC 2.3.1.12
   CoA + NAD+ + Pyruvate → Acetyl-CoA + CO2 + NADH  (cytosol)
   Genes: NZ_CP050956_1_1528 or NZ_CP050956_1_3189 or NZ_CP050956_1_3230

5. Glucose 6 phosphate isomerase, EC 5.3.1.9
   Beta D glucose 6 phosphate ⇌ D-Fructose 6-phosphate  (cytosol)

6. Phosphofructokinase, EC 2.7.1.11
   ATP + D-Fructose 6-phosphate → ADP + D-Fructose 1,6-bisphosphate + H+  (cytosol)
   Genes: NZ_CP050956_1_1318 or NZ_CP050956_1_2256

7. Fructose-bisphosphate aldolase, EC 4.1.2.13
   D-Fructose 1,6-bisphosphate ⇌ Dihydroxyacetone phosphate + Glyceraldehyde 3-phosphate  (cytosol)
   Genes: NZ_CP050956_1_2034 or NZ_CP050956_1_295 or NZ_CP050956_1_3176

8. Triose-phosphate isomerase, EC 5.3.1.1
   Dihydroxyacetone phosphate ⇌ Glyceraldehyde 3-phosphate  (cytosol)
   Genes: NZ_CP050956_1_1177 or NZ_CP050956_1_3215

9. Glyceraldehyde-3-phosphate dehydrogenase, EC 1.2.1.59
   Glyceraldehyde 3-phosphate + NAD+ + Phosphate ⇌ 3-Phospho-D-glyceroyl phosphate + H+ + NADH  (cytosol)
   Genes: NZ_CP050956_1_2802

10. Phosphoglycerate kinase, EC 2.7.2.3
   3-Phospho-D-glycerate + ATP ⇌ 3-Phospho-D-glyceroyl phosphate + ADP  (cytosol)
   Genes: NZ_CP050956_1_3215

11. Fructose-bisphosphatase, EC 3.1.3.11
   D-Fructose 1,6-bisphosphate + H2O → D-Fructose 6-phosphate + Phosphate  (cytosol)
   Genes: NZ_CP050956_1_2192

12. Phosphofructokinase (ppi-dependent, EC 2.7.1.90
   D-Fructose 6-phosphate + Diphosphate → D-Fructose 1,6-bisphosphate + H+ + Phosphate  (cytosol)
   Genes: NZ_CP050956_1_4026

13. Glucose-6-phosphate isomerase, EC 5.3.1.9
   D-Glucose 6-phosphate ⇌ D-Fructose 6-phosphate  (cytosol)
   Genes: NZ_CP050956_1_1754 or NZ_CP050956_1_2668

14. Glycine-cleavage complex, EC 1.8.1.4
   NAD+ + Dihydrolipolprotein → H+ + NADH + Lipoylprotein  (cytosol)
   Genes: NZ_CP050956_1_3189 or NZ_CP050956_1_3230 or (NZ_CP050956_1_1652 and NZ_CP050956_1_3230)

15. Hexokinase (D-glucose:ATP), EC 2.7.1.2
   ATP + D-Glucose → ADP + D-Glucose 6-phosphate + H+  (cytosol)
   Genes: NZ_CP050956_1_1364 or NZ_CP050956_1_2121 or NZ_CP050956_1_214 or NZ_CP050956_1_3710

16. Phosphoglycerate mutase, EC 5.4.2.12
   D-Glycerate 2-phosphate ⇌ 3-Phospho-D-glycerate  (cytosol)
   Genes: NZ_CP050956_1_1128 or NZ_CP050956_1_165 or NZ_CP050956_1_2772 or NZ_CP050956_1_3146

17. Glycogen phosphorylase
   Glycogen + Phosphate → D-Glucose 1-phosphate  (cytosol)
   Genes: NZ_CP050956_1_2730 or NZ_CP050956_1_379

18. Glucose-1-phosphate adenylyltransferase, EC 2.7.7.27
   ATP + D-Glucose 1-phosphate + H+ → ADPglucose + Diphosphate  (cytosol)

19. Glycogen synthase (ADPGlc), EC 2.4.1.21
   ADPglucose → ADP + Glycogen + H+  (cytosol)
   Genes: NZ_CP050956_1_2734 or NZ_CP050956_1_3353

Subsystem: Glycolysis / Gluconeogenesis